Organism: Rattus norvegicus
Category: Metabolic

Description:
A triglyceride (TG, triacylglycerol, TAG, or triacylglyceride) is an ester derived from glycerol and three fatty acids. Triglycerides are the main constituents of body fat in humans and other animals, as well as vegetable fat. They are also present in the blood to enable the bidirectional transference of adipose fat and blood glucose from the liver, and are a major component of human skin oils (Wikipedia). De novo biosynthesis of triglycerides is also known as the phosphatidic acid pathway, and it is mainly associated with the liver and adipose tissue. All membrane-localized enzymes are coloured dark green in the image. First, dihydroxyacetone phosphate (or glycerone phosphate) from glycolysis is used by the cytosolic enzyme glycerol-3-phosphate dehydrogenase [NAD(+)] to synthesize sn-glycerol 3-phosphate. Second, the mitochondrial outer membrane enzyme glycerol-3-phosphate acyltransferase esterifies an acyl-group to the sn-1 position of sn-glycerol 3-phosphate to form 1-acyl-sn-glycerol 3-phosphate (lysophosphatidic acid or LPA). The next three steps are localized to the endoplasmic reticulum membrane. The enzyme 1-acyl-sn-glycerol-3-phosphate acyltransferase converts LPA into phosphatidic acid (1,2-diacyl-sn-glycerol 3-phosphate) by esterifying an acyl-group to the sn-2 position of the glycerol backbone. Next, magnesium-dependent phosphatidate phosphatase catalyzes the conversion of phosphatidic acid into diacylglycerol. Last, the enzyme diacylglycerol O-acyltransferase synthesizes triacylglycerol from diacylglycerol and a fatty acyl-CoA.

Reactions and transport:
1. NADH + Dihydroxyacetone phosphate + Hydrogen Ion => NAD + Glycerol 3-phosphate; enzyme: Glycerol-3-phosphate dehydrogenase [NAD(+)], cytoplasmic (Gpd1l)
2. Isotetracosanoyl-CoA + Glycerol 3-phosphate => Coenzyme A + LPA(i-24:0/0:0); enzyme: Glycerol-3-phosphate acyltransferase 2, mitochondrial (Gpat2)
3. Transport: LPA(i-24:0/0:0) [Mitochondrial Outer Membrane] => LPA(i-24:0/0:0) [Endoplasmic Reticulum Membrane]
4. Anteisotridecanoyl-CoA + LPA(i-24:0/0:0) => Coenzyme A + PA(i-24:0/a-13:0); enzyme: 1-acylglycerol-3-phosphate O-acyltransferase 1
5. Water + PA(i-24:0/a-13:0) => DG(i-24:0/a-13:0/0:0) + Phosphate; enzyme: Lipin 2
6. DG(i-24:0/a-13:0/0:0) + Isododecanoyl-CoA => Coenzyme A + TG(i-24:0/a-13:0/i-12:0); enzyme: Diacylglycerol O-acyltransferase (Dgat1)

Linked pathways:
Glycolysis via Dihydroxyacetone phosphate

Proteins:
Glycerol-3-phosphate dehydrogenase [NAD(+)] (Gpd1l, D3ZAP9); Glycerol-3-phosphate acyltransferase 2, mitochondrial (Gpat2, D3ZI76); 1-acylglycerol-3-phosphate O-acyltransferase 1; Lipin 2; Diacylglycerol O-acyltransferase 1 (Dgat1, Q9ERM3)

Metabolites:
Anteisotridecanoyl-CoA; Coenzyme A; DG(i-24:0/a-13:0/0:0); Dihydroxyacetone phosphate; Glycerol 3-phosphate; Hydrogen Ion; Isododecanoyl-CoA; Isotetracosanoyl-CoA; LPA(i-24:0/0:0); NAD; NADH; PA(i-24:0/a-13:0); Phosphate; TG(i-24:0/a-13:0/i-12:0); Water

Pathway: De Novo Triacylglycerol Biosynthesis TG(i-24:0/a-13:0/i-12:0) (SMP0108093, PW109134)